Path2Models BMID000000141767: Glycolysis / Gluconeogenesis
Organism: Thermosipho melanesiensis (strain BI429 / DSM 12029)
35 reactions and 49 genes.
The model assigns no subsystems; reactions are grouped by the KEGG pathway of their KEGG reaction, so a group may be only a fragment of its pathway. Arrows are two-way because the pipeline did not curate directions.

- D-fructofuranose 1,6-bisphosphate(4-) <-> D-glyceraldehyde 3-phosphate + glycerone phosphate in the intracellular. D-fructose-1,6-bisphosphate D-glyceraldehyde-3-phosphate-lyase (glycerone-phosphate-forming) (EC 4.1.2.13), encoded by Tmel_1272 or MetaCyc_GHM1_1326_MONOMER. KEGG R01068, R01070.
- H(+) + NADH(2-) + 3-phosphonato-D-glyceroyl phosphate(4-) <-> D-glyceraldehyde 3-phosphate + NAD(+) + phosphate in the intracellular. D-glyceraldehyde-3-phosphate:NAD+ oxidoreductase (phosphorylating) (EC 1.2.1.12, 1.2.1.13, 1.2.1.59), encoded by Tmel_1266 or MetaCyc_GHM1_1320_MONOMER. KEGG R01061.
- glycerone phosphate <-> D-glyceraldehyde 3-phosphate in the intracellular. D-glyceraldehyde-3-phosphate aldose-ketose-isomerase (EC 5.3.1.1), encoded by Tmel_1264 or MetaCyc_GHM1_1318_MONOMER. KEGG R01015.
- H(+) + 3-phosphonato-D-glyceroyl phosphate(4-) + NADPH <-> NADP(+) + D-glyceraldehyde 3-phosphate + phosphate in the intracellular. D-glyceraldehyde-3-phosphate:NADP+ oxidoreductase (phosphorylating) (EC 1.2.1.13, 1.2.1.59), encoded by Tmel_1266. KEGG R01063.
- H(+) + NADH(2-) + Enzyme N6-(lipoyl)lysine <-> dihydrolipoylprotein + NAD(+) in the intracellular. enzyme N6-(dihydrolipoyl)lysine:NAD+ oxidoreductase (EC 1.8.1.4), encoded by Tmel_0825 or Tmel_0102 or Tmel_0103 or Tmel_0104 or Tmel_0105 or Tmel_1767 or Tmel_1768 or Tmel_1896 or Tmel_1897 or Tmel_0340 or Tmel_0341 or Tmel_0342 or Tmel_0343. KEGG R07618.
- dihydrolipoylprotein + acetyl-CoA(4-) <-> CoA + [Dihydrolipoyllysine-residue acetyltransferase] S-acetyldihydrolipoyllysine in the intracellular. acetyl-CoA:enzyme N6-(dihydrolipoyl)lysine S-acetyltransferase (EC 2.3.1.12), encoded by Tmel_0825 or Tmel_0340 or Tmel_0341 or Tmel_0342 or Tmel_0343. KEGG R02569.
- H(+) + [Dihydrolipoyllysine-residue acetyltransferase] S-acetyldihydrolipoyllysine + Thiamine diphosphate <-> 2-Hydroxyethyl-ThPP + Enzyme N6-(lipoyl)lysine in the intracellular. R03270 (EC 1.2.4.1), encoded by Tmel_0825 or Tmel_0340 or Tmel_0341 or Tmel_0342 or Tmel_0343. KEGG R03270.
- H(+) + H(+) + pyruvate + Thiamine diphosphate <-> CO(2) + 2-Hydroxyethyl-ThPP in the intracellular. pyruvate:thiamin diphosphate acetaldehydetransferase (decarboxylating) (EC 1.2.4.1, 2.2.1.6, 4.1.1.1), encoded by Tmel_0825 or Tmel_0340 or Tmel_0341 or Tmel_0342 or Tmel_0343. KEGG R00014.
- CO(2) + ADP + phosphoenolpyruvate <-> ATP + oxaloacetate in the intracellular. ATP:oxaloacetate carboxy-lyase (transphosphorylating;phosphoenolpyruvate-forming) (EC 4.1.1.49), encoded by Tmel_1237 or MetaCyc_GHM1_1290_MONOMER. KEGG R00341.
- H(+) + oxaloacetate + GTP <-> CO(2) + GDP(2-) + phosphoenolpyruvate in the intracellular. GTP:oxaloacetate carboxy-lyase (adding GTP;phosphoenolpyruvate-forming) (EC 4.1.1.32), encoded by Tmel_1237. KEGG R00431.
- H(+) + CO(2) + reduced ferredoxin + acetyl-CoA(4-) <-> CoA + oxidized ferredoxin + pyruvate in the intracellular. pyruvate:ferredoxin 2-oxidoreductase (CoA-acetylating) (EC 1.2.7.-, 1.2.7.1), encoded by Tmel_0340 or Tmel_0341 or Tmel_0342 or Tmel_0343 or Tmel_0825 or MetaCyc_GHM1_107_MONOMER or MetaCyc_GHM1_357_MONOMER or MetaCyc_GHM1_358_MONOMER or MetaCyc_GHM1_1830_MONOMER. KEGG R01196.
- pyruvate + ATP <-> H(+) + ADP + phosphoenolpyruvate in the intracellular. ATP:pyruvate 2-O-phosphotransferase (EC 2.7.1.40), encoded by Tmel_0922 or Tmel_0381 or MetaCyc_GHM1_970_MONOMER. KEGG R00200.
- H2O + phosphoenolpyruvate <-> 2-phospho-D-glycerate in the intracellular. 2-phospho-D-glycerate hydro-lyase (phosphoenolpyruvate-forming) (EC 4.2.1.11), encoded by Tmel_0174 or MetaCyc_GHM1_185_MONOMER. KEGG R00658.
- 3-phospho-D-glycerate <-> 2-phospho-D-glycerate in the intracellular. 2-Phospho-D-glycerate 2,3-phosphomutase (EC 5.4.2.1, 5.4.2.4), encoded by Tmel_1409 or MetaCyc_GHM1_1467_MONOMER. KEGG R01518.
- H(+) + CO(2) + phosphoenolpyruvate + IDP <-> ITP(3-) + oxaloacetate in the intracellular. ITP:oxaloacetate carboxy-lyase (adding ITP; phosphoenolpyruvate-forming) (EC 4.1.1.32, 4.1.1.49), encoded by Tmel_1237. KEGG R00726.
- H(+) + NADH(2-) + pyruvate <-> (S)-lactate + NAD(+) in the intracellular. (S)-Lactate:NAD+ oxidoreductase (EC 1.1.1.27), no gene assigned. KEGG R00703.
- H2O + acetaldehyde + NAD(+) <-> 2 H(+) + NADH(2-) + acetate in the intracellular. Acetaldehyde:NAD+ oxidoreductase (EC 1.17.1.4, 1.2.1.18, 1.2.1.19, 1.2.1.21, 1.2.1.22, 1.2.1.24, 1.2.1.28, 1.2.1.3, 1.2.1.31, 1.2.1.32, 1.2.1.36, 1.2.1.39, 1.2.1.41, 1.2.1.46, 1.2.1.47, 1.2.1.48, 1.2.1.5, 1.2.1.69, 1.2.1.8, 1.5.1.12), encoded by MetaCyc_GHM1_1892_MONOMER. KEGG R00710.
- CoA + acetate + ATP <-> acetyl-CoA(4-) + ADP + phosphate in the intracellular. Acetate:CoA ligase (ADP-forming) (EC 6.2.1.13), no gene assigned. KEGG R00229.
- H(+) + NADH(2-) + acetaldehyde <-> ethanol + NAD(+) in the intracellular. ethanol:NAD+ oxidoreductase (EC 1.1.1.1, 1.1.1.6, 1.1.1.71, 1.1.1.78), no gene assigned. KEGG R00754.
- H(+) + D-fructofuranose 1,6-bisphosphate(4-) + ADP <-> ATP + beta-D-fructofuranose 6-phosphate(2-) in the intracellular. ATP:D-fructose-6-phosphate 1-phosphotransferase (EC 2.7.1.11), encoded by Tmel_0806 or Tmel_1595 or Tmel_1834 or Tmel_1902 or Tmel_0866 or MetaCyc_GHM1_852_MONOMER or MetaCyc_GHM1_1657_MONOMER or MetaCyc_GHM1_1965_MONOMER. KEGG R00756, R04779.
- H2O + D-fructofuranose 1,6-bisphosphate(4-) <-> beta-D-fructofuranose 6-phosphate(2-) + phosphate in the intracellular. D-Fructose-1,6-bisphosphate 1-phosphohydrolase (EC 3.1.3.11), encoded by Tmel_0866 or Tmel_0806 or Tmel_1595 or Tmel_1834 or Tmel_1902 or MetaCyc_GHM1_913_MONOMER. KEGG R00762, R04780.
- beta-D-fructofuranose 6-phosphate(2-) <-> alpha-D-glucose 6-phosphate(2-) in the intracellular. alpha-D-Glucose 6-phosphate ketol-isomerase (EC 5.3.1.9), encoded by Tmel_1843 or MetaCyc_GHM1_1905_MONOMER. KEGG R02740.
- alpha-D-glucose 6-phosphate(2-) <-> beta-D-glucose 6-phosphate(2-) in the intracellular. alpha-D-Glucose 6-phosphate ketol-isomerase (EC 5.1.3.15, 5.3.1.9), encoded by Tmel_1843. KEGG R02739.
- beta-D-fructofuranose 6-phosphate(2-) <-> beta-D-glucose 6-phosphate(2-) in the intracellular. D-glucose-6-phosphate aldose-ketose-isomerase (EC 5.3.1.9), encoded by Tmel_1843 or MetaCyc_GHM1_1905_MONOMER. KEGG R00771, R03321.
- H(+) + beta-D-glucose 6-phosphate(2-) + ADP <-> beta-D-glucose + ATP in the intracellular. ATP:beta-D-glucose 6-phosphotransferase (EC 2.7.1.1, 2.7.1.2), encoded by Tmel_1141 or MetaCyc_GHM1_1194_MONOMER. KEGG R01600.
- beta-D-glucose + an oligophosphate <-> an oligophosphate + beta-D-glucose 6-phosphate(2-) in the intracellular. Polyphosphate:D-glucose 6-phosphotransferase (EC 2.7.1.63), encoded by Tmel_1141. KEGG R02187.
- an oligophosphate + alpha-D-glucose <-> an oligophosphate + alpha-D-glucose 6-phosphate(2-) in the intracellular. Polyphosphate:D-glucose 6-phosphotransferase (EC 2.7.1.63), encoded by Tmel_1141. KEGG R02189.
- H(+) + alpha-D-glucose 6-phosphate(2-) + ADP <-> ATP + alpha-D-glucose in the intracellular. ATP:alpha-D-glucose 6-phosphotransferase (EC 2.7.1.1, 2.7.1.2), encoded by Tmel_1141. KEGG R01786.
- H2O + alpha-D-glucose 6-phosphate(2-) <-> phosphate + alpha-D-glucose in the intracellular. alpha-D-Glucose 6-phosphate phosphohydrolase (EC 3.1.3.9), encoded by Tmel_1141. KEGG R01788.
- H(+) + AMP + alpha-D-glucose 6-phosphate(2-) <-> ADP + alpha-D-glucose in the intracellular. ADP:D-glucose 6-phosphotransferase (EC 2.7.1.147), encoded by Tmel_1141. KEGG R09085.
- beta-D-glucose <-> alpha-D-glucose in the intracellular. D-glucose 1-epimerase (EC 5.1.3.3), no gene assigned. KEGG R01602.
- alpha-D-glucose 6-phosphate(2-) <-> alpha-D-glucose 1-phosphate(2-) in the intracellular. alpha-D-Glucose 1-phosphate 1,6-phosphomutase (EC 5.4.2.10, 5.4.2.2, 5.4.2.5, 5.4.2.6, 5.4.2.8), encoded by MetaCyc_GHM1_803_MONOMER. KEGG R00959.
- H(+) + AMP + beta-D-glucose 6-phosphate(2-) <-> beta-D-glucose + ADP in the intracellular. ADP:D-glucose 6-phosphotransferase (EC 2.7.1.147), encoded by Tmel_1141. KEGG R09086.
- H(+) + AMP + D-fructofuranose 1,6-bisphosphate(4-) <-> ADP + beta-D-fructofuranose 6-phosphate(2-) in the intracellular. ADP:D-fructose-6-phosphate 1-phosphotransferase (EC 2.7.1.146), encoded by Tmel_0806 or Tmel_0866 or Tmel_1595 or Tmel_1834 or Tmel_1902. KEGG R05805, R09084.
- 3-phosphonato-D-glyceroyl phosphate(4-) + ADP <-> 3-phospho-D-glycerate + ATP in the intracellular. ATP:3-phospho-D-glycerate 1-phosphotransferase (EC 2.7.2.3), encoded by Tmel_1265 or MetaCyc_GHM1_1319_MONOMER. KEGG R01512.